cob(II)yrinate a,c-diamide biosynthesis I (early cobalt insertion) in Eubacterium limosum
Subsystem of Generated by homology with MetaCyc database (JunGeng/Microbiota-D3), a genome-scale metabolic model of Eubacterium limosum. It holds 14 reactions and 11 genes.

1. cobalt-precorrin-8 methylmutase, EC 5.4.99.60
   cobalt-precorrin-8 → cobyrinate + H+  (system)
   Genes: B2M23_RS11455
   Rhea 16210; KEGG R05814

2. cobyrinate a,c-diamide synthase;cobyrinate A,C-diamide synthase, EC 6.3.5.11
   2 ATP + cobyrinate + 2 L-glutamine + 2 H2O → 2 ADP + cob(II)yrinate a,c-diamide + 2 L-glutamate + 2 H+ + 2 phosphate  (system)
   Genes: B2M23_RS11445
   Rhea 26290; KEGG R05815

3. uroporphyrinogen-III C-methyltransferase;uroporphyrin-III (C2)-methyltransferase;S-adenosyl-L-methionine:uroporphyrinogen-III C-methyltransferase;uroporphyrinogen-III (C2)-methyltransferase
   S-Adenosyl-L-methionine + uroporphyrinogen-III → S-adenosyl-L-homocysteine + precorrin-1 + H+  (system)
   Genes: hemC
   Rhea 19090; KEGG R07237

4. uroporphyrinogen-III (C7)-methyltransferase;uroporphyrin-III (C7)-methyltransferase;precorrin-1 C-methyltransferase;S-adenosyl-L-methionine:precorrin-1 C-methyltransferase
   precorrin-1 + S-Adenosyl-L-methionine → S-adenosyl-L-homocysteine + precorrin-2  (system)
   Genes: hemC
   Rhea 21973; KEGG R07238

5. precorrin-2 dehydrogenase, EC 1.3.1.76
   precorrin-2 + NAD+ → NADH + 2 H+ + sirohydrochlorin  (system)
   Genes: hemC
   Rhea 15613; KEGG R03947

6. sirohydrochlorin cobaltochelatase, EC 4.99.1.3
   Co2+ + sirohydrochlorin → cobalt-sirohydrochlorin + 2 H+  (system)
   Genes: B2M23_RS11535
   Rhea 15893; KEGG R05807

7. cobalt-sirohydrochlorin (C20)-methyltransferase, EC 2.1.1.151
   cobalt-sirohydrochlorin + S-Adenosyl-L-methionine → S-adenosyl-L-homocysteine + cobalt-factor III + H+  (system)
   Genes: cobI
   KEGG R05808

8. cobalt-precorrin 3 synthase
   cobalt-factor III + A(H2) → an oxidized electron carrier + cobalt-precorrin-3  (system)
   Genes: cobJ

9. cobalt-precorrin-3 (C17)-methyltransferase;cobalt-precorrin 3 methyltransferase
   cobalt-precorrin-3 + S-Adenosyl-L-methionine → S-adenosyl-L-homocysteine + cobalt-precorrin-4  (system)
   Genes: cobJ
   Rhea 26274; KEGG R05809

10. cobalt precorrin-4 (C11)-methyltransferase, EC 2.1.1.271
   cobalt-precorrin-4 + S-Adenosyl-L-methionine → S-adenosyl-L-homocysteine + cobalt-precorrin-5A + H+  (system)
   Genes: cobM
   Evidence: PMID 9665173
   Rhea 26278; KEGG R05810

11. cobalt-precorrin 5A hydrolase, EC 3.7.1.12
   cobalt-precorrin-5A + H2O → acetaldehyde + cobalt-precorrin-5B + H+  (system)
   Genes: B2M23_RS11545
   Rhea 26282; KEGG R07772

12. cobalt-precorrin-5B (C1)-methyltransferase, EC 2.1.1.195
   cobalt-precorrin-5B + S-Adenosyl-L-methionine → S-adenosyl-L-homocysteine + cobalt-precorrin-6A  (system)
   Genes: cbiD
   Rhea 26286; KEGG R07773

13. cobalt-precorrin-6A reductase, EC 1.3.1.106
   cobalt-precorrin-6A + NADH → cobalt-precorrin-6B + NAD+  (system)
   Genes: cobK
   Rhea 15627; KEGG R05812

14. cobalt-precorrin-6B (C15)-methyltransferase [decarboxylating], EC 2.1.1.196
   cobalt-precorrin-6B + H+ + S-Adenosyl-L-methionine → S-adenosyl-L-homocysteine + CO2 + cobalt-precorrin-7  (system)
   Genes: cbiT
   Rhea 36068; KEGG R07774

Genes: hemC, cobJ, B2M23_RS11535, B2M23_RS11445, B2M23_RS11455, cbiT, cobK, cbiD, B2M23_RS11545, cobM, cobI